# Cardiolipin Biosynthesis CL(18:2(9Z,12Z)/18:3(6Z,9Z,12Z)/20:0/20:0) (SMP0085312, PW086330)

Organism: Caenorhabditis elegans
Category: Metabolic

## Reactions and transport
1. NADH + Dihydroxyacetone phosphate + Hydrogen Ion => NAD + Glycerol 3-phosphate; catalyst: Glycerol-3-phosphate dehydrogenase [NAD(+)], cytoplasmic (gpdh-2)
2. Linoleoyl-CoA + Glycerol 3-phosphate => Coenzyme A + LPA(18:2(9Z,12Z)/0:0); catalyst: Probable glycerol-3-phosphate acyltransferase, mitochondrial (acl-6)
3. LPA(18:2(9Z,12Z)/0:0) + gamma-Linolenoyl-CoA => Coenzyme A + PA(18:2(9Z,12Z)/18:3(6Z,9Z,12Z)); catalyst: Putative 1-acyl-sn-glycerol-3-phosphate acyltransferase acl-1 (acl-1)
4. Transport: PA(18:2(9Z,12Z)/18:3(6Z,9Z,12Z)) [Mitochondrial Outer Membrane] => PA(18:2(9Z,12Z)/18:3(6Z,9Z,12Z)) [Mitochondrial Inner Membrane]
5. PA(18:2(9Z,12Z)/18:3(6Z,9Z,12Z)) + Cytidine triphosphate => CDP-DG(18:2(9Z,12Z)/18:3(6Z,9Z,12Z)) + Pyrophosphate; catalyst: Phosphatidate cytidylyltransferase (cdgs-1); EC 2.7.7.41
6. CDP-DG(18:2(9Z,12Z)/18:3(6Z,9Z,12Z)) + Glycerol 3-phosphate => Cytidine monophosphate + PGP(18:2(9Z,12Z)/18:3(6Z,9Z,12Z)); catalyst: CDP-diacylglycerol--glycerol-3-phosphate 3-phosphatidyltransferase (pgs-1); EC 2.7.8.5
7. Water + PGP(18:2(9Z,12Z)/18:3(6Z,9Z,12Z)) => Phosphate + PG(18:2(9Z,12Z)/18:3(6Z,9Z,12Z)); catalyst: Uncharacterized protein (F13D11.3)
8. CDP-DG(20:0/20:0) + PG(18:2(9Z,12Z)/18:3(6Z,9Z,12Z)) => Cytidine monophosphate + CL(18:2(9Z,12Z)/18:3(6Z,9Z,12Z)/20:0/20:0); catalyst: Probable cardiolipin synthase (CMP-forming) (crls-1)

## Linked pathways
Glycolysis via Dihydroxyacetone phosphate

## Proteins
Probable glycerol-3-phosphate dehydrogenase 2 (gpdh-2, P34517); Probable cardiolipin synthase (CMP-forming) (crls-1, O01916); Uncharacterized protein (F13D11.3, Q19388); CDP-diacylglycerol--glycerol-3-phosphate 3-phosphatidyltransferase (pgs-1, Q9BL79); Phosphatidate cytidylyltransferase (cdgs-1, P53439); Putative 1-acyl-sn-glycerol-3-phosphate acyltransferase acl-1 (acl-1, Q93841); Probable glycerol-3-phosphate acyltransferase, mitochondrial (acl-6, Q22949)

## Metabolites
CDP-DG(18:2(9Z,12Z)/18:3(6Z,9Z,12Z)); CDP-DG(20:0/20:0); CL(18:2(9Z,12Z)/18:3(6Z,9Z,12Z)/20:0/20:0); Coenzyme A; Cytidine monophosphate; Cytidine triphosphate; Dihydroxyacetone phosphate; Glycerol 3-phosphate; Hydrogen Ion; LPA(18:2(9Z,12Z)/0:0); Linoleoyl-CoA; NAD; NADH; PA(18:2(9Z,12Z)/18:3(6Z,9Z,12Z)); PG(18:2(9Z,12Z)/18:3(6Z,9Z,12Z)); PGP(18:2(9Z,12Z)/18:3(6Z,9Z,12Z)); Phosphate; Pyrophosphate; Water; gamma-Linolenoyl-CoA

## Description
Cardiolipin (CL) is an important component of the inner mitochondrial membrane where it constitutes about 20% of the total lipid composition. It is essential for the optimal function of numerous enzymes that are involved in mitochondrial energy metabolism (Wikipedia). Cardiolipin biosynthesis occurs mainly in the mitochondria, but there also exists an alternative synthesis route for CDP-diacylglycerol that takes place in the endoplasmic reticulum. This second route may supplement this pathway. All membrane-localized enzymes are coloured dark green in the image. First, dihydroxyacetone phosphate (or glycerone phosphate) from glycolysis is used by the cytosolic enzyme glycerol-3-phosphate dehydrogenase [NAD(+)] to synthesize sn-glycerol 3-phosphate. Second, the mitochondrial outer membrane enzyme glycerol-3-phosphate acyltransferase esterifies an acyl-group to the sn-1 position of sn-glycerol 3-phosphate to form 1-acyl-sn-glycerol 3-phosphate (lysophosphatidic acid or LPA). Third, the enzyme 1-acyl-sn-glycerol-3-phosphate acyltransferase converts LPA into phosphatidic acid (PA or 1,2-diacyl-sn-glycerol 3-phosphate) by esterifying an acyl-group to the sn-2 position of the glycerol backbone. PA is then transferred to the inner mitochondrial membrane to continue cardiolipin synthesis. Fourth, magnesium-dependent phosphatidate cytidylyltransferase catalyzes the conversion of PA into CDP-diacylglycerol. Fifth, CDP-diacylglycerol--glycerol-3-phosphate 3-phosphatidyltransferase synthesizes phosphatidylglycerophosphate (PGP). Sixth, phosphatidylglycerophosphatase and protein-tyrosine phosphatase dephosphorylates PGP to form phosphatidylglycerol (PG). Last, cardiolipin synthase catalyzes the synthesis of cardiolipin by transferring a phosphatidyl group from a second CDP-diacylglycerol to PG.